iCTB278 (ssbio/c_trachomatis): Methane metabolism
Organism: an organism or community that the file does not name
3 reactions and 1 gene.
The model file names no subsystems; reactions are grouped by the subsystem or pathway that their identifiers have in BiGG, VMH, KEGG or MetaCyc, so a group may be only a fragment of its pathway.

1. ATP:D-fructose-6-phosphate 1-phosphotransferase (rxn00545_c0), EC 2.7.1.11
   ATP + D-fructose-6-phosphate → ADP + H+ + D-fructose-1,6-bisphosphate  (cytosol)

2. D-fructose-1,6-bisphosphate D-glyceraldehyde-3-phosphate-lyase (glycerone-phosphate-forming) (rxn00786_c0), EC 4.1.2.13
   D-fructose-1,6-bisphosphate ⇌ Glycerone-phosphate + Glyceraldehyde3-phosphate  (cytosol)
   Genes: CTL0467

3. S-(hydroxymethyl)glutathione synthase (rxn04791_c0), EC 4.4.1.22
   GSH + Formaldehyde ⇌ S-(Hydroxymethyl)glutathione  (cytosol)